One subsystem of iMM1415 (pascalaldo/bigg_models_data), a genome-scale metabolic model of Mus musculus: 42 reactions and 18 genes.

reaction | equation | compartment | EC | gene rule | PMID
Acetyl CoA C acetyltransferase  octanoyl CoA   peroxisomal | 3-Oxodecanoyl-CoA + CoA -> Octanoyl-CoA (n-C8:0CoA) + Acetyl-CoA | peroxisome | 2.3.1.16, 2.3.1.9 | Acaa1a | -
Carnitine O acetyltransferase  reverse direction  peroxisomal | L-Carnitine + Acetyl-CoA <-> O Acetylcarnitine C9H17NO4 + CoA | peroxisome | 2.3.1.7 | Crat | -
Acetyl CoA C acyltransferase  decanoyl CoA   peroxisomal | CoA + 3-Oxododecanoyl-CoA -> Decanoyl-CoA (n-C10:0CoA) + Acetyl-CoA | peroxisome | 2.3.1.9 | Acaa1a | -
Acetyl CoA C acetyltransferase  dodecanoyl   peroxisomal | CoA + 3-Oxotetradecanoyl-CoA -> Dodecanoyl-CoA (n-C12:0CoA) + Acetyl-CoA | peroxisome | 2.3.1.16, 2.3.1.9 | Acaa1a | -
Acetyl CoA acyltransferase  tetradecanoyl CoA   peroxisomal | 3-Oxohexadecanoyl-CoA + CoA -> Tetradecanoyl-CoA (n-C14:0CoA) + Acetyl-CoA | peroxisome | 2.3.1.155, 2.3.1.16, 2.3.1.9 | Acaa1a | -
Acetyl CoA acyltransferase  hexadecanoyl CoA   peroxisomal | CoA + 3-Oxooctadecanoyl-CoA -> Palmitoyl-CoA (n-C16:0CoA) + Acetyl-CoA | peroxisome | - | Acaa1a | -
Acyl CoA oxidase  hexadecanoyl CoA   peroxisomal | O2 + Palmitoyl-CoA (n-C16:0CoA) -> Hydrogen peroxide + Trans-Hexadec-2-enoyl-CoA | peroxisome | - | (Acox1) or (Acox1) | -
Peroxisomal acyl CoA thioesterase | Palmitoyl-CoA (n-C16:0CoA) + H2O -> CoA + Hexadecanoate (n-C16:0) + H+ | peroxisome | 3.1.2.2, 3.1.2.22 | (Acot2) or (Acot8) or (Acot8) or (Acot8) | -
Acetyl CoA acyltransferase  tetracosanoyl CoA   peroxisomal | 3 Oxohexacosyl CoA C47H80N7O18P3S + CoA -> Tetracosanoyl CoA n C240CoA C45H78N7O17P3S + Acetyl-CoA | peroxisome | - | Acaa1a | -
Aldehyde dehydrogenase (pristanal, NAD) | Pristanal c + H2O + NAD+ -> 2 H+ + NADH + Pristanic acid | cytosol | - | Aldh3a2 | -
DMNONCRNCPT2 | CoA + 4,8 dimethylnonanoyl carnitine -> L-Carnitine + 4,8 dimethylnonanoyl-CoA | mitochondrion | - | - | -
Carnitine O aceyltransferase  mitochondrial | O Acetylcarnitine C9H17NO4 + CoA <-> L-Carnitine + Acetyl-CoA | mitochondrion | 2.3.1.7 | Crat | -
ACCOACm | Bicarbonate + Acetyl-CoA + ATP C10H12N5O13P3 -> ADP C10H12N5O10P2 + H+ + Malonyl CoA C24H33N7O19P3S + Phosphate | mitochondrion | - | Acacb | -
Malonyl-CoA Decarboxylase, mitochondrial | Malonyl CoA C24H33N7O19P3S + H+ -> CO2 + Acetyl-CoA | mitochondrion | 4.1.1.9 | Mlycd | -
Malonyl CoA ACP transacylase  mitochondrial | ACP + Malonyl CoA C24H33N7O19P3S <-> CoA + Malonyl-[acyl-carrier protein] | mitochondrion | 2.3.1.-, 2.3.1.0, 2.3.1.39 | (Mcat) or (Mcat) | -
Carnitine dimethyl nonanoyl transferase, revsible, peroxisomal | L-Carnitine + 4,8 dimethylnonanoyl-CoA <-> CoA + 4,8 dimethylnonanoyl carnitine | peroxisome | - | (Crot) or (Crat) | -
Carnitine O-acetyltransferase, endolasmic reticulum | Acetyl-CoA + L-Carnitine <-> O Acetylcarnitine C9H17NO4 + CoA | endoplasmic reticulum | 2.3.1.7 | Crat | -
Dodecenoyl-Coenzyme A delta isomerase | Trans-Dodec-2-enoyl-CoA <-> 3-dodecenoyl CoA | mitochondrion | - | Eci1 | -
FA120ACPH | H2O + Dodecanoyl-ACP (n-C12:0ACP) <-> ACP + H+ + Dodecanoate (n-C12:0) | cytosol | - | Olah | -
Acetyl-CoA ACP transacylase | ACP + Acetyl-CoA <-> CoA + Acetyl-ACP | cytosol | 2.3.1.-, 2.3.1.179, 2.3.1.180 | Fasn | -
FA140ACPH | Myristoyl-ACP (n-C14:0ACP) + H2O <-> Tetradecanoate (n-C14:0) + ACP + H+ | cytosol | - | Olah | -
FA141ACPH | Cis-tetradec-7-enoyl-[acyl-carrier protein] (n-C14:1) + H2O <-> ACP + H+ + Tetradecenoate (n-C14:1) | cytosol | - | Olah | -
FA160ACPH | Palmitoyl-ACP (n-C16:0ACP) + H2O <-> ACP + Hexadecanoate (n-C16:0) + H+ | cytosol | - | Olah | -
FA161ACPH | Cis-hexadec-9-enoyl-[acyl-carrier protein] (n-C16:1) + H2O <-> ACP + H+ + Hexadecenoate (n-C16:1) | cytosol | - | Olah | -
Fatty acyl ACP hydrolase | Octadecanoyl-ACP (n-C18:0ACP) + H2O <-> ACP + Octadecanoate (n-C18:0) + H+ | cytosol | 3.1.2.14 | Olah | -
Fatty acyl ACP hydrolase | Cis-octadec-11-enoyl-[acyl-carrier protein] (n-C18:1) + H2O <-> ACP + Octadecenoate (n-C18:1) + H+ | cytosol | 3.1.2.14 | Olah | -
Fatty-acyl-ACP hydrolase | Linoleic acid ACP (all cis) + H2O <-> ACP + H+ + Linoleic acid (all cis C18:2) n-6 | cytosol | - | - | -
Fatty-acyl-ACP hydrolase | Linoelaidic acid ACP (all trans) + H2O <-> ACP + H+ + Linoelaidic acid (all trans C18:2) | cytosol | - | - | -
Fatty acyl ACP hydrolase | Octadecynoyl ACP n C182ACP C29H51N2O8PRS + H2O <-> ACP + Octadecadienoate n C182 C18H31O2 + H+ | cytosol | - | Olah | -
Malonyl-CoA-ACP transacylase | ACP + Malonyl CoA C24H33N7O19P3S <-> CoA + Malonyl-[acyl-carrier protein] | cytosol | 2.3.1.-, 2.3.1.0, 2.3.1.39 | Fasn | -
Formyl coa hydrolase | H2O + formcoa -> Formate + 5 H+ + CoA | cytosol | 3.1.2.10 | - | -
Formate dehydrogenase | NAD+ + Formate -> NADH + CO2 | cytosol | 1.2.1.2 | Aldh1l1 | -
2-hydroxyphytanoyl-CoA lyase | 2-Hydroxyphytanoyl-CoA + 4 H+ -> Pristanal c + formcoa | peroxisome | 4.1.2 | 26062 | -
Lecithin-cholesterol acyltransferase | Chsterol c + Phosphatidylcholine (homo sapiens) -> Lysophosphatidylcholine (homo sapiens) + Cholesterol ester (from FULLR2) | extracellular | - | Lcat | -
Lipase, extracellular | H2O + Diacylglycerol (homo sapiens) -> Monoacylglycerol 2 (homo sapiens) + H+ + Rtotal c | extracellular | - | Lipc | -
Lipase, extracellular | Monoacylglycerol 2 (homo sapiens) + H2O -> R total 2 position + Glycerol + H+ | extracellular | - | Lipc | -
Malonyl-CoA Decarboxylase peroxisomal | H+ + Malonyl CoA C24H33N7O19P3S -> Acetyl-CoA + CO2 | peroxisome | 4.1.1.9 | Mlycd | -
Peroxisomal acyl-CoA thioesterase | Pristanoyl-CoA; 2,6,10,14-tetramethylpentadecanoyl-CoA + H2O -> CoA + Pristanic acid + H+ | peroxisome | - | Acot2 | -
Peroxisomal acyl-CoA thioesterase | Phytanoyl-CoA(4-) + H2O -> Phytanic acid + CoA + H+ | peroxisome | - | Acot2 | -
Peroxisomal acyl-CoA thioesterase | Adrenyl coenzyme A + H2O -> H+ + Adrenic acid + CoA | peroxisome | 3.1.2.- | Acot2 | -
Acetyl-CoA carboxylase | ATP C10H12N5O13P3 + Bicarbonate + Acetyl-CoA -> Malonyl CoA C24H33N7O19P3S + ADP C10H12N5O10P2 + Phosphate + H+ | cytosol | 6.4.1.2 | (Acaca and Acacb) or (Acaca) or (Acacb and Acaca) or (Acacb and Acaca) or (Acaca) or (Acaca and Acacb) or (Acaca) or (Acaca) or (Acaca and Acacb) or (Acaca) | -
Malonyl-CoA Decarboxylase cytoplasmic | Malonyl CoA C24H33N7O19P3S + H+ -> Acetyl-CoA + CO2 | cytosol | 4.1.1.9 | Mlycd | -

Subsystem: Fatty Acid Metabolism